Cardiolipin Biosynthesis CL(a-13:0/18:2(9Z,11Z)/i-16:0/i-15:0) (SMP0043510, PW044414)

Organism: Homo sapiens
Category: Disease

Summary:
Cardiolipin (CL) is an important component of the inner mitochondrial membrane where it constitutes about 20% of the total lipid composition. It is essential for the optimal function of numerous enzymes that are involved in mitochondrial energy metabolism. (Wikipedia) Cardiolipin biosynthesis occurs mainly in the mitochondria, but there also exists an alternative synthesis route for CDP-diacylglycerol that takes place in the endoplasmic reticulum. This second route may supplement this pathway. All membrane-localized enzymes are coloured dark green in the image. First, dihydroxyacetone phosphate (or glycerone phosphate) from glycolysis is used by the cytosolic enzyme glycerol-3-phosphate dehydrogenase [NAD(+)] to synthesize sn-glycerol 3-phosphate. Second, the mitochondrial outer membrane enzyme glycerol-3-phosphate acyltransferase esterifies an acyl-group to the sn-1 position of sn-glycerol 3-phosphate to form 1-acyl-sn-glycerol 3-phosphate (lysophosphatidic acid or LPA). Third, the enzyme 1-acyl-sn-glycerol-3-phosphate acyltransferase converts LPA into phosphatidic acid (PA or 1,2-diacyl-sn-glycerol 3-phosphate) by esterifying an acyl-group to the sn-2 position of the glycerol backbone. PA is then transferred to the inner mitochondrial membrane to continue cardiolipin synthesis. Fourth, magnesium-dependent phosphatidate cytidylyltransferase catalyzes the conversion of PA into CDP-diacylglycerol. Fifth, CDP-diacylglycerol--glycerol-3-phosphate 3-phosphatidyltransferase synthesizes phosphatidylglycerophosphate (PGP). Sixth, phosphatidylglycerophosphatase and protein-tyrosine phosphatase dephosphorylates PGP to form phosphatidylglycerol (PG). Last, cardiolipin synthase catalyzes the synthesis of cardiolipin by transferring a phosphatidyl group from a second CDP-diacylglycerol to PG. It requires a divalent metal cation cofactor. Newly synthesized cardiolipins undergo remodeling, a process carried out by the enzyme tafazzin. A mutated tafazzin gene disrupts this post-synthetic remodeling and causes Barth syndrome (BTHS), an X-linked human disease (PMID: 16973164). BTHS patients seem to lack acyl specificity and consequently, many potential cardiolipin species can exist (PMID: 16226238).

Proteins:
Phosphatidate cytidylyltransferase 2 (CDS2, O95674); Cardiolipin synthase (CRLS1, Q9UJA2); CDP-diacylglycerol--glycerol-3-phosphate 3-phosphatidyltransferase, mitochondrial (PGS1, Q32NB8); Glycerol-3-phosphate acyltransferase 1, mitochondrial (GPAM, Q9HCL2); Glycerol-3-phosphate dehydrogenase [NAD(+)], cytoplasmic (GPD1, P21695); Phosphatidylglycerophosphatase and protein-tyrosine phosphatase 1 (PTPMT1, Q8WUK0); 1-acyl-sn-glycerol-3-phosphate acyltransferase epsilon (AGPAT5, Q9NUQ2)

Metabolites:
(9Z,11Z)-Octadecadienoyl-CoA; Anteisotridecanoyl-CoA; CDP-DG(a-13:0/18:2(9Z,11Z)); CDP-DG(i-16:0/i-15:0); CL(a-13:0/18:2(9Z,11Z)/i-16:0/i-15:0); Coenzyme A; Cytidine monophosphate; Cytidine triphosphate; Dihydroxyacetone phosphate; Glycerol 3-phosphate; Hydrogen Ion; LPA(a-13:0/0:0); NAD; NADH; PA(a-13:0/18:2(9Z,11Z)); PG(a-13:0/18:2(9Z,11Z)); PGP(a-13:0/18:2(9Z,11Z)); Phosphate; Pyrophosphate; Water

Reactions:
1. NADH + Dihydroxyacetone phosphate + Hydrogen Ion => NAD + Glycerol 3-phosphate; catalysed by Glycerol-3-phosphate dehydrogenase [NAD(+)], cytoplasmic (GPD1)
2. Anteisotridecanoyl-CoA + Glycerol 3-phosphate => Coenzyme A + LPA(a-13:0/0:0); catalysed by Glycerol-3-phosphate acyltransferase 1, mitochondrial (GPAM)
3. LPA(a-13:0/0:0) + (9Z,11Z)-Octadecadienoyl-CoA => Coenzyme A + PA(a-13:0/18:2(9Z,11Z)); catalysed by 1-acyl-sn-glycerol-3-phosphate acyltransferase epsilon (AGPAT5)
4. Cytidine triphosphate + PA(a-13:0/18:2(9Z,11Z)) => CDP-DG(a-13:0/18:2(9Z,11Z)) + Pyrophosphate; catalysed by Phosphatidate cytidylyltransferase 2 (CDS2); EC 2.7.7.41
5. CDP-DG(a-13:0/18:2(9Z,11Z)) + Glycerol 3-phosphate => Cytidine monophosphate + PGP(a-13:0/18:2(9Z,11Z)); catalysed by CDP-diacylglycerol--glycerol-3-phosphate 3-phosphatidyltransferase, mitochondrial (PGS1); EC 2.7.8.5
6. Water + PGP(a-13:0/18:2(9Z,11Z)) => PG(a-13:0/18:2(9Z,11Z)) + Phosphate; catalysed by Phosphatidylglycerophosphatase and protein-tyrosine phosphatase 1 (PTPMT1)
7. PG(a-13:0/18:2(9Z,11Z)) + CDP-DG(i-16:0/i-15:0) => Cytidine monophosphate + CL(a-13:0/18:2(9Z,11Z)/i-16:0/i-15:0); catalysed by Cardiolipin synthase (CRLS1)

Linked pathways:
Glycolysis via Dihydroxyacetone phosphate

References:
PMID 16678169, PMID 21173190, PMID 22409430, PMID 18238778, PMID 16460752, PMID 24549054, PMID 7772607, PMID 14702039, PMID 17974005